One subsystem of FNEF8-bin_29_2 (celawson87/reverseEcology), a genome-scale metabolic model of an organism or community that the file does not name: 3 reactions and 4 genes.
The model file names no subsystems; reactions are grouped by the subsystem or pathway that their identifiers have in BiGG, VMH, KEGG or MetaCyc, so a group may be only a fragment of its pathway.

reaction | equation | compartment | EC | gene rule | PMID
4-hydroxy-5-phenyltetrahydro-1,3-oxazin-2-one:NAD+ oxidoreductase | NAD + 4-Hydroxy-5-phenyltetrahydro-1,3-oxazin-2-one <-> NADH + H+ + 5-Phenyl-1,3-oxazinane-2,4-dione | cytosol | 1.1.1.1 | FNEF8-bin_29_2_CDS_3729 or FNEF8-bin_29_2_CDS_4117 or FNEF8-bin_29_2_CDS_4067 or FNEF8-bin_29_2_CDS_4078 | -
alcophosphamide:NAD+ oxidoreductase | NADH + H+ + Aldophosphamide <-> NAD + Alcophosphamide | cytosol | 1.1.1.1 | FNEF8-bin_29_2_CDS_4067 or FNEF8-bin_29_2_CDS_3729 or FNEF8-bin_29_2_CDS_4117 or FNEF8-bin_29_2_CDS_4078 | -
2-phenyl-1,3-propanediol monocarbamate:NAD+ oxidoreductase | NAD + 2-Phenyl-1,3-propanediol monocarbamate <-> NADH + H+ + 3-Carbamoyl-2-phenylpropionaldehyde | cytosol | 1.1.1.1 | FNEF8-bin_29_2_CDS_4067 or FNEF8-bin_29_2_CDS_3729 or FNEF8-bin_29_2_CDS_4117 or FNEF8-bin_29_2_CDS_4078 | -

Subsystem: Drug metabolism - cytochrome P450